One subsystem of m9-EX_fru_e:10.0-deletion_crpContext_Model (extrevaro/e-merlin), a genome-scale metabolic model of Escherichia coli str. K-12 substr. MG1655: 92 reactions and 53 genes.
The model file names no subsystems; reactions are grouped by the subsystem or pathway that their identifiers have in BiGG, VMH, KEGG or MetaCyc, so a group may be only a fragment of its pathway.

- AMP C10H12N5O7P + ATP C10H12N5O13P3 ⇌ 2 ADP C10H12N5O10P2 in the cytosol. Adenylate kinase (EC 2.7.4.3), encoded by adk [b0474].
- ATP C10H12N5O13P3 → CAMP C10H11N5O6P + Diphosphate in the cytosol. Adenylate cyclase (EC 4.6.1.1), encoded by cyaA [b3806].
- CAMP C10H11N5O6P + H2O → AMP C10H12N5O7P + H+ in the cytosol. 3',5'-cyclic-nucleotide phosphodiesterase (EC 3.1.4.17, 3.1.4.53), encoded by dosP [b1489].
- ADPribose C15H21N5O14P2 + H2O → AMP C10H12N5O7P + 2 H+ + Alpha-D-Ribose 5-phosphate in the cytosol. ADPribose diphosphatase (EC 3.6.1.13), encoded by nudF [b3034] or nudE [b3397].
- P1,P4-Bis(5'-adenosyl) tetraphosphate + H2O → 2 ADP C10H12N5O10P2 + 2 H+ in the cytosol. Ap4A hydrolase (EC 3.6.1.41), encoded by apaH [b0049].
- P1,P5-Bis(5'-adenosyl) pentaphosphate + H2O → ADP C10H12N5O10P2 + ATP C10H12N5O13P3 + 2 H+ in the cytosol. Ap5A hydrolase (EC 3.6.1.61), encoded by apaH [b0049].
- P1,P4-Bis(5'-guanosyl) tetraphosphate + H2O → 2 GDP C10H12N5O11P2 + 2 H+ in the cytosol. Gp4G hydrolase, encoded by apaH [b0049].
- ATP C10H12N5O13P3 + H+ + Nicotinate D-ribonucleotide ⇌ Deamino-NAD+ + Diphosphate in the cytosol. Nicotinate-nucleotide adenylyltransferase (EC 2.7.7.1, 2.7.7.18), encoded by nadD [b0639].
- ATP C10H12N5O13P3 + GDP C10H12N5O11P2 ⇌ ADP C10H12N5O10P2 + GTP C10H12N5O14P3 in the cytosol. Nucleoside-diphosphate kinase (ATP:GDP) (EC 2.7.4.6), encoded by adk [b0474] or ndk [b2518].
- H2O + Xanthosine 5'-phosphate → Phosphate + Xanthosine in the periplasm. 5'-nucleotidase (XMP) (EC 3.1.3.5), encoded by ushA [b0480] or aphA [b4055].
- H2O + IMP C10H11N4O8P → Inosine + Phosphate in the periplasm. 5'-nucleotidase (IMP) (EC 3.1.3.5, 3.1.3.99), encoded by ushA [b0480] or aphA [b4055].
- DIMP C10H12N4O7P + H2O → Deoxyinosine + Phosphate in the cytosol. 5'-nucleotidase (dIMP), encoded by yfbR [b2291] or umpG [b2744].
- Deoxyinosine + Phosphate ⇌ 2-Deoxy-D-ribose 1-phosphate + Hypoxanthine in the cytosol. Purine-nucleoside phosphorylase (Deoxyinosine) (EC 2.4.2.1, 2.4.2.4), encoded by xapA [b2407] or deoD [b4384].
- Deoxyuridine + Phosphate ⇌ 2-Deoxy-D-ribose 1-phosphate + Uracil in the cytosol. Deoxyuridine phosphorylase (EC 2.4.2.1, 2.4.2.2, 2.4.2.3), encoded by deoA [b4382] or deoD [b4384].
- Deoxyadenosine + Phosphate ⇌ 2-Deoxy-D-ribose 1-phosphate + Adenine in the cytosol. Purine-nucleoside phosphorylase (Deoxyadenosine) (EC 2.4.2.1), encoded by deoD [b4384].
- Deoxyguanosine + Phosphate ⇌ 2-Deoxy-D-ribose 1-phosphate + Guanine in the cytosol. Purine-nucleoside phosphorylase (Deoxyguanosine) (EC 2.4.2.1, 2.4.2.4), encoded by xapA [b2407] or deoD [b4384].
- Phosphate + Thymidine C10H14N2O5 ⇌ 2-Deoxy-D-ribose 1-phosphate + Thymine C5H6N2O2 in the cytosol. Thymidine phosphorylase (EC 2.4.2.2, 2.4.2.4), encoded by deoA [b4382].
- Guanine + 5-Phospho-alpha-D-ribose 1-diphosphate → GMP C10H12N5O8P + Diphosphate in the cytosol. Guanine phosphoribosyltransferase (EC 2.4.2.22, 2.4.2.7, 2.4.2.8), encoded by hpt [b0125] or gpt [b0238].
- ATP C10H12N5O13P3 + GMP C10H12N5O8P ⇌ ADP C10H12N5O10P2 + GDP C10H12N5O11P2 in the cytosol. Guanylate kinase (GMP:ATP) (EC 2.7.4.8), encoded by gmk [b3648].
- GMP C10H12N5O8P + H2O → Guanosine + Phosphate in the cytosol. 5'-nucleotidase (GMP) (EC 3.1.3.5), encoded by umpG [b2744].
- Guanosine + Phosphate ⇌ Guanine + Alpha-D-Ribose 1-phosphate in the cytosol. Purine-nucleoside phosphorylase (Guanosine) (EC 2.4.2.1, 2.4.2.15), encoded by xapA [b2407] or deoD [b4384].
- Adenosine + Phosphate ⇌ Adenine + Alpha-D-Ribose 1-phosphate in the cytosol. Purine-nucleoside phosphorylase (Adenosine) (EC 2.4.2.1), encoded by deoD [b4384].
- Inosine + Phosphate ⇌ Hypoxanthine + Alpha-D-Ribose 1-phosphate in the cytosol. Purine-nucleoside phosphorylase (Inosine) (EC 2.4.2.1, 2.4.2.15), encoded by xapA [b2407] or deoD [b4384].
- H2O + Hypoxanthine + NAD+ → H+ + NADH + Xanthine in the cytosol. Hypoxanthine dehydrogenase (EC 1.17.1.4), encoded by xdhA [b2866] and xdhB [b2867] and xdhC [b2868].
- Phosphate + Xanthosine ⇌ Alpha-D-Ribose 1-phosphate + Xanthine in the cytosol. Purine-nucleoside phosphorylase (Xanthosine) (EC 2.4.2.-, 2.4.2.1), encoded by xapA [b2407].
- H2O + NAD+ + Xanthine → H+ + NADH + Urate C5H4N4O3 in the cytosol. Xanthine dehydrogenase (EC 1.17.1.4), encoded by xdhA [b2866] and xdhB [b2867] and xdhC [b2868].
- 5-Phospho-alpha-D-ribose 1-diphosphate + Xanthine → Diphosphate + Xanthosine 5'-phosphate in the cytosol. Xanthine phosphoribosyltransferase (EC 2.4.2.22, 2.4.2.8), encoded by gpt [b0238].
- H2O + Xanthosine 5'-phosphate → Phosphate + Xanthosine in the cytosol. 5'-nucleotidase (XMP) (EC 3.1.3.5), encoded by umpG [b2744].
- Hypoxanthine + 5-Phospho-alpha-D-ribose 1-diphosphate → IMP C10H11N4O8P + Diphosphate in the cytosol. Hypoxanthine phosphoribosyltransferase (Hypoxanthine) (EC 2.4.2.8), encoded by hpt [b0125] or gpt [b0238].
- H2O + IMP C10H11N4O8P → Inosine + Phosphate in the cytosol. 5'-nucleotidase (IMP) (EC 3.1.3.5, 3.1.3.99), encoded by umpG [b2744].
- DIMP C10H12N4O7P + H2O → Deoxyinosine + Phosphate in the periplasm. 5'-nucleotidase (dIMP) (periplasm), encoded by ushA [b0480] or aphA [b4055].
- DUMP C9H11N2O8P + H2O → Deoxyuridine + Phosphate in the periplasm. 5'-nucleotidase (dUMP) (EC 3.1.3.5, 3.1.3.89), encoded by ushA [b0480] or aphA [b4055].
- H2O + UMP C9H11N2O9P → Phosphate + Uridine in the periplasm. 5'-nucleotidase (UMP) (EC 3.1.3.5), encoded by ushA [b0480] or aphA [b4055].
- DCMP C9H12N3O7P + H2O → Deoxycytidine + Phosphate in the periplasm. 5'-nucleotidase (dCMP) (EC 3.1.3.5, 3.1.3.89), encoded by ushA [b0480] or aphA [b4055].
- CMP C9H12N3O8P + H2O → Cytidine + Phosphate in the periplasm. 5'-nucleotidase (CMP) (EC 3.1.3.5, 3.1.3.91), encoded by ushA [b0480] or aphA [b4055].
- GMP C10H12N5O8P + H2O → Guanosine + Phosphate in the periplasm. 5'-nucleotidase (GMP) (EC 3.1.3.5), encoded by ushA [b0480] or aphA [b4055].
- H2O + ITP C10H11N4O14P3 → H+ + IDP C10H11N4O11P2 + Phosphate in the cytosol. Nucleoside-triphosphatase (ITP) (EC 3.6.1, 3.6.1.5), encoded by rsgA [b4161] or yjjX [b4394].
- DTMP C10H13N2O8P + H2O → Phosphate + Thymidine C10H14N2O5 in the periplasm. 5'-nucleotidase (dTMP) (EC 3.1.3.35, 3.1.3.5, 3.1.3.89), encoded by ushA [b0480] or aphA [b4055].
- DITP(4-) + H2O → DIDP; 2'-deoxyinosine-5'-diphosphate(3-) + H+ + Phosphate in the cytosol. Nucleoside-triphosphatase (dITP), encoded by yjjX [b4394].
- H2O + XTP → H+ + Phosphate + XDP in the cytosol. Nucleoside-triphosphatase (XTP) (EC 3.6.1), encoded by yjjX [b4394].
- DAMP C10H12N5O6P + H2O → Deoxyadenosine + Phosphate in the periplasm. 5'-nucleotidase (dAMP) (EC 3.1.3.5, 3.1.3.89), encoded by ushA [b0480] or aphA [b4055].
- AMP C10H12N5O7P + H2O → Adenosine + Phosphate in the cytosol. 5'-nucleotidase (AMP) (EC 3.1.3.5), encoded by umpG [b2744].
- Adenosine + H2O + H+ → Inosine + Ammonium in the cytosol. Adenosine deaminase (EC 3.5.4.4), encoded by add [b1623].
- Adenosine + ATP C10H12N5O13P3 → ADP C10H12N5O10P2 + AMP C10H12N5O7P + H+ in the cytosol. Adenosine kinase (EC 2.7.1.20, 2.7.1.74), encoded by adk [b0474].
- GTP C10H12N5O14P3 + H2O → GDP C10H12N5O11P2 + H+ + Phosphate in the cytosol. Nucleoside-triphosphatase (GTP) (EC 3.6.1.15, 3.6.1.5, 3.6.5.1), encoded by rsgA [b4161].
- GTP C10H12N5O14P3 + H2O → GDP C10H12N5O11P2 + H+ + Phosphate in the periplasm. Nucleoside-triphosphatase (GTP) (periplasm) (EC 3.6.1.15, 3.6.1.5, 3.6.5.1), encoded by appA [b0980].
- AMP C10H12N5O7P + H2O → Adenosine + Phosphate in the periplasm. 5'-nucleotidase (AMP) (EC 3.1.3.5), encoded by ushA [b0480] or aphA [b4055].
- DGMP C10H12N5O7P + H2O → Deoxyguanosine + Phosphate in the periplasm. 5'-nucleotidase (dGMP) (EC 3.1.3.5, 3.1.3.89), encoded by ushA [b0480] or aphA [b4055].
- GTP C10H12N5O14P3 + H2O → GMP C10H12N5O8P + H+ + Diphosphate in the cytosol. Nucleoside triphosphate pyrophosphorylase (gtp) (EC 3.6.1.-, 3.6.1.8, 3.6.1.9), encoded by mutT [b0099] or mazG [b2781].
- ATP C10H12N5O13P3 + H2O → AMP C10H12N5O7P + H+ + Diphosphate in the cytosol. Nucleoside triphosphate pyrophosphorylase (atp) (EC 3.6.1.8, 3.6.1.9), encoded by mazG [b2781].
- GTP C10H12N5O14P3 + H2O → Guanosine + Inorganic triphosphate in the cytosol. Nucleoside triphosphate tripolyhydrolase, encoded by dgt [b0160].
- 3',5'-Cyclic GMP + H2O → GMP C10H12N5O8P + H+ in the cytosol. 3',5'-cyclic-nucleotide phosphodiesterase (EC 3.1.4.17, 3.1.4.35), encoded by dosP [b1489].
- H2O + Ureidoacrylate peracid → Carbamate + H+ + Peroxyaminoacrylate in the cytosol. Peroxyureidoacrylate hydrolase (EC 3.5.1.110), encoded by rutB [b1011].
- NADH + Peroxyaminoacrylate → 3-Aminoacrylate + H2O + NAD+ in the cytosol. Peroxyaminoacrylate reductase, encoded by rutC [b1010].
- 3-Aminoacrylate + H2O + H+ → Malonate semialdehyde + Ammonium in the cytosol. 3-aminoacrylate hydrolase (EC 3.5.1.-), encoded by rutD [b1009].
- ADP C10H12N5O10P2 + Glutaredoxin (reduced) → DADP C10H12N5O9P2 + Glutaredoxin (oxidized) + H2O in the cytosol. Ribonucleoside-diphosphate reductase (ADP) (glutaredoxin), encoded by (grxA [b0849] and nrdE [b2675] and nrdF [b2676]) or (grxB [b1064] and nrdE [b2675] and nrdF [b2676]) or (grxD [b1654] and nrdE [b2675] and nrdF [b2676]) or (nrdE [b2675] and nrdF [b2676] and grxC [b3610]).
- GDP C10H12N5O11P2 + Glutaredoxin (reduced) → DGDP C10H12N5O10P2 + Glutaredoxin (oxidized) + H2O in the cytosol. Ribonucleoside-diphosphate reductase (GDP) (glutaredoxin), encoded by (grxA [b0849] and nrdE [b2675] and nrdF [b2676]) or (grxB [b1064] and nrdE [b2675] and nrdF [b2676]) or (grxD [b1654] and nrdE [b2675] and nrdF [b2676]) or (nrdE [b2675] and nrdF [b2676] and grxC [b3610]).
- ATP C10H12N5O13P3 + DGMP C10H12N5O7P ⇌ ADP C10H12N5O10P2 + DGDP C10H12N5O10P2 in the cytosol. Deoxyguanylate kinase (dGMP:ATP) (EC 2.7.4.12, 2.7.4.13, 2.7.4.8), encoded by gmk [b3648].
- ATP C10H12N5O13P3 + 2 Flavodoxin reduced + 2 H+ → DATP C10H12N5O12P3 + 2 Flavodoxin semi oxidized + H2O in the cytosol. Ribonucleoside-triphosphate reductase (ATP) (flavodoxin), encoded by (fldA [b0684] and nrdD [b4238]) or (fldB [b2895] and nrdD [b4238]) or (fldA [b0684] and fpr [b3924] and nrdG [b4237] and nrdD [b4238]) or (fldB [b2895] and fpr [b3924] and nrdG [b4237] and nrdD [b4238]).
- DATP C10H12N5O12P3 + H2O → DAMP C10H12N5O6P + H+ + Diphosphate in the cytosol. Nucleoside triphosphate pyrophosphorylase (datp) (EC 3.6.1.19, 3.6.1.9), encoded by nudB [b1865] or mazG [b2781].
- DAMP C10H12N5O6P + H2O → Deoxyadenosine + Phosphate in the cytosol. 5'-nucleotidase (dAMP) (EC 3.1.3.5, 3.1.3.89), encoded by yfbR [b2291] or umpG [b2744].
- Deoxyadenosine + H2O + H+ → Deoxyinosine + Ammonium in the cytosol. Deoxyadenosine deaminase (EC 3.5.4.4), encoded by add [b1623].
- 2 Flavodoxin reduced + GTP C10H12N5O14P3 + 2 H+ → DGTP C10H12N5O13P3 + 2 Flavodoxin semi oxidized + H2O in the cytosol. Ribonucleoside-triphosphate reductase (GTP) (flavodoxin), encoded by (fldA [b0684] and nrdD [b4238]) or (fldB [b2895] and nrdD [b4238]) or (fldA [b0684] and fpr [b3924] and nrdG [b4237] and nrdD [b4238]) or (fldB [b2895] and fpr [b3924] and nrdG [b4237] and nrdD [b4238]).
- DGTP C10H12N5O13P3 + H2O → DGMP C10H12N5O7P + H+ + Diphosphate in the cytosol. Nucleoside triphosphate pyrophosphorylase (dgtp) (EC 3.6.1.-, 3.6.1.19, 3.6.1.9), encoded by mutT [b0099] or mazG [b2781].
- DGMP C10H12N5O7P + H2O → Deoxyguanosine + Phosphate in the cytosol. 5'-nucleotidase (dGMP) (EC 3.1.3.5, 3.1.3.89), encoded by yfbR [b2291] or umpG [b2744].
- DGTP C10H12N5O13P3 + H2O → Deoxyguanosine + Inorganic triphosphate in the cytosol. Nucleoside triphosphate tripolyhydrolase (EC 3.1.5.1), encoded by dgt [b0160].
- Cytidine + H2O + H+ → Ammonium + Uridine in the cytosol. Cytidine deaminase (EC 3.5.4.5), encoded by cdd [b2143].
- ATP C10H12N5O13P3 + CMP C9H12N3O8P ⇌ ADP C10H12N5O10P2 + CDP C9H12N3O11P2 in the cytosol. Cytidylate kinase (CMP) (EC 2.7.4.14, 2.7.4.25), encoded by cmk [b0910].
- ATP C10H12N5O13P3 + CDP C9H12N3O11P2 ⇌ ADP C10H12N5O10P2 + CTP C9H12N3O14P3 in the cytosol. Nucleoside-diphosphate kinase (ATP:CDP) (EC 2.7.4.6), encoded by adk [b0474] or ndk [b2518].
- CTP C9H12N3O14P3 + H2O → CDP C9H12N3O11P2 + H+ + Phosphate in the cytosol. Nucleoside-triphosphatase (CTP) (EC 3.6.1.15, 3.6.1.5), encoded by rsgA [b4161].
- CDP C9H12N3O11P2 + Glutaredoxin (reduced) → DCDP C9H12N3O10P2 + Glutaredoxin (oxidized) + H2O in the cytosol. Ribonucleoside-diphosphate reductase (CDP) (glutaredoxin), encoded by (grxA [b0849] and nrdE [b2675] and nrdF [b2676]) or (grxB [b1064] and nrdE [b2675] and nrdF [b2676]) or (grxD [b1654] and nrdE [b2675] and nrdF [b2676]) or (nrdE [b2675] and nrdF [b2676] and grxC [b3610]).
- ATP C10H12N5O13P3 + DCMP C9H12N3O7P ⇌ ADP C10H12N5O10P2 + DCDP C9H12N3O10P2 in the cytosol. Cytidylate kinase (dCMP) (EC 2.7.4.13, 2.7.4.14, 2.7.4.25), encoded by cmk [b0910].
- CTP C9H12N3O14P3 + H2O → CMP C9H12N3O8P + H+ + Diphosphate in the cytosol. Nucleoside triphosphate pyrophosphorylase (ctp) (EC 3.6.1.65, 3.6.1.8, 3.6.1.9), encoded by nudG [b1759] or mazG [b2781].
- CMP C9H12N3O8P + H2O → Cytidine + Phosphate in the cytosol. 5'-nucleotidase (CMP) (EC 3.1.3.5, 3.1.3.91), encoded by umpG [b2744].
- CTP C9H12N3O14P3 + 2 Flavodoxin reduced + 2 H+ → DCTP C9H12N3O13P3 + 2 Flavodoxin semi oxidized + H2O in the cytosol. Ribonucleoside-triphosphate reductase (CTP) (flavodoxin), encoded by (fldA [b0684] and nrdD [b4238]) or (fldB [b2895] and nrdD [b4238]) or (fldA [b0684] and fpr [b3924] and nrdG [b4237] and nrdD [b4238]) or (fldB [b2895] and fpr [b3924] and nrdG [b4237] and nrdD [b4238]).
- DCTP C9H12N3O13P3 + H2O + H+ → DUTP C9H11N2O14P3 + Ammonium in the cytosol. DCTP deaminase (EC 3.5.4.13), encoded by dcd [b2065].
- DUTP C9H11N2O14P3 + H2O → DUMP C9H11N2O8P + H+ + Diphosphate in the cytosol. DUTP diphosphatase (EC 3.6.1.-, 3.6.1.23, 3.6.1.9), encoded by nudI [b2251] or dut [b3640].
- DUMP C9H11N2O8P + H2O → Deoxyuridine + Phosphate in the cytosol. 5'-nucleotidase (dUMP) (EC 3.1.3.5, 3.1.3.89), encoded by yfbR [b2291] or umpG [b2744] or yjjG [b4374].
- DUMP C9H11N2O8P + 5,10-Methylenetetrahydrofolate → 7,8-Dihydrofolate + DTMP C10H13N2O8P in the cytosol. Thymidylate synthase (EC 2.1.1.45), encoded by thyA [b2827].
- ATP C10H12N5O13P3 + DTMP C10H13N2O8P ⇌ ADP C10H12N5O10P2 + DTDP C10H13N2O11P2 in the cytosol. DTMP kinase (EC 2.7.4.12, 2.7.4.13, 2.7.4.9), encoded by tmk [b1098].
- ATP C10H12N5O13P3 + DTDP C10H13N2O11P2 ⇌ ADP C10H12N5O10P2 + DTTP C10H13N2O14P3 in the cytosol. Nucleoside-diphosphate kinase (ATP:dTDP) (EC 2.7.4.6), encoded by adk [b0474] or ndk [b2518].
- DTTP C10H13N2O14P3 + H2O → DTMP C10H13N2O8P + H+ + Diphosphate in the cytosol. Nucleoside triphosphate pyrophosphorylase (dttp) (EC 3.6.1.19, 3.6.1.9), encoded by nudI [b2251] or mazG [b2781].
- DTMP C10H13N2O8P + H2O → Phosphate + Thymidine C10H14N2O5 in the cytosol. 5'-nucleotidase (dTMP) (EC 3.1.3.35, 3.1.3.5, 3.1.3.89), encoded by yfbR [b2291] or umpG [b2744] or yjjG [b4374].
- DCTP C9H12N3O13P3 + H2O → DCMP C9H12N3O7P + H+ + Diphosphate in the cytosol. Nucleoside triphosphate pyrophosphorylase (dctp) (EC 3.6.1.12, 3.6.1.65, 3.6.1.9), encoded by nudG [b1759] or nudI [b2251] or mazG [b2781].
- DCMP C9H12N3O7P + H2O → Deoxycytidine + Phosphate in the cytosol. 5'-nucleotidase (dCMP) (EC 3.1.3.5, 3.1.3.89), encoded by yfbR [b2291] or umpG [b2744].
- Deoxycytidine + H2O + H+ → Deoxyuridine + Ammonium in the cytosol. Deoxycytidine deaminase (EC 3.5.4.5), encoded by cdd [b2143].
- ATP C10H12N5O13P3 + UDP C9H11N2O12P2 ⇌ ADP C10H12N5O10P2 + UTP C9H11N2O15P3 in the cytosol. Nucleoside-diphosphate kinase (ATP:UDP) (EC 2.7.4.6), encoded by adk [b0474] or ndk [b2518].
- H2O + UTP C9H11N2O15P3 → H+ + Diphosphate + UMP C9H11N2O9P in the cytosol. Nucleoside triphosphate pyrophosphorylase (utp) (EC 3.6.1.8, 3.6.1.9), encoded by mazG [b2781].
- H2O + UMP C9H11N2O9P → Phosphate + Uridine in the cytosol. 5'-nucleotidase (UMP) (EC 3.1.3.5), encoded by umpG [b2744] or yjjG [b4374].
- ATP C10H12N5O13P3 + UMP C9H11N2O9P ⇌ ADP C10H12N5O10P2 + UDP C9H11N2O12P2 in the cytosol. UMP kinase (EC 2.7.4.14, 2.7.4.22, 2.7.4.4), encoded by pyrH [b0171] or cmk [b0910].
- Glutaredoxin (reduced) + UDP C9H11N2O12P2 → DUDP C9H11N2O11P2 + Glutaredoxin (oxidized) + H2O in the cytosol. Ribonucleoside-diphosphate reductase (UDP) (glutaredoxin), encoded by (grxA [b0849] and nrdE [b2675] and nrdF [b2676]) or (grxB [b1064] and nrdE [b2675] and nrdF [b2676]) or (grxD [b1654] and nrdE [b2675] and nrdF [b2676]) or (nrdE [b2675] and nrdF [b2676] and grxC [b3610]).
- 2 Flavodoxin reduced + 2 H+ + UTP C9H11N2O15P3 → DUTP C9H11N2O14P3 + 2 Flavodoxin semi oxidized + H2O in the cytosol. Ribonucleoside-triphosphate reductase (UTP) (flavodoxin), encoded by (fldA [b0684] and nrdD [b4238]) or (fldB [b2895] and nrdD [b4238]) or (fldA [b0684] and fpr [b3924] and nrdG [b4237] and nrdD [b4238]) or (fldB [b2895] and fpr [b3924] and nrdG [b4237] and nrdD [b4238]).

Subsystem: Nucleotide Salvage Pathway